A KEGG organism pathway
Organism: Wolbachia endosymbiont of Anopheles demeilloni (Prokaryotes > Bacteria > Alphaproteobacteria > Wolbachia)
Genes are placed on KEGG's reference pathway by orthology. The organism may not use every step.

## Genes
  dnaQ (JSQ73_005315): DNA polymerase III subunit epsilon [K02342; EC 2.7.7.7]
  dnaE (JSQ73_003540): DNA polymerase III subunit alpha [K02337; EC 2.7.7.7]
  dnaX (JSQ73_004390): DNA polymerase III subunit gamma/tau [K02343; EC 2.7.7.7]
  JSQ73_001175: DNA polymerase III subunit delta' [K02341; EC 2.7.7.7]
  holA (JSQ73_001040): DNA polymerase III subunit delta [K02340; EC 2.7.7.7]
  dnaN (JSQ73_004415): DNA polymerase III subunit beta [K02338; EC 2.7.7.7]
  JSQ73_001200: replicative DNA helicase [K02314; EC 5.6.2.3]
  dnaG (JSQ73_000990): DNA primase [K02316; EC 2.7.7.101]
  ssb (JSQ73_004195): single-stranded DNA-binding protein [K03111]
  rnhA (JSQ73_000235): ribonuclease HI [K03469; EC 3.1.26.4]
  JSQ73_004720: ribonuclease HII [K03470; EC 3.1.26.4]
  ligA (JSQ73_006515): NAD-dependent DNA ligase LigA [K01972; EC 6.5.1.2]

Name of this pathway: DNA replication - Wolbachia endosymbiont of Anopheles demeilloni
KEGG pathway wep03030
Class: Genetic Information Processing > Replication and repair
